pso_input (HerbertYao/algal-pcFBA): Purine metabolism
Organism: Chlamydomonas reinhardtii
110 reactions and 127 genes.

1. (S)-ureidoglycolate amidohydrolase (decarboxylating) (URDGLYCAH)
   2 H+ [cytosol] + H2O [cytosol] + (-)-Ureidoglycolate [cytosol] + 4.2735 enzyme_URDGLYCAH <-> CO2 [cytosol] + Glyoxylate [cytosol] + 2 Ammonium [cytosol] + 4.2735 enzyme_URDGLYCAH_rev
   Genes: Cre06.g276700.t1.2

2. ATP:adenylylsulfate 3'-phosphotransferase, mitochondria (AASPm), EC 2.7.1.25
   Adenosine 5'-phosphosulfate [mitochondria] + ATP [mitochondria] + 4.2735 enzyme_AASPm -> ADP [mitochondria] + H+ [mitochondria] + 3'-Phosphoadenylyl sulfate [mitochondria] + 4.2735 enzyme_AASPm_rev
   Genes: Cre16.g677500.t1.2

3. ADP:ATP adenylyltransferase (ADATT), EC 2.7.7.53
   ADP [nucleus] + ATP [nucleus] + H+ [nucleus] + 4.2735 enzyme_ADATT -> P1,P4-Bis(5'-adenosyl) tetraphosphate [nucleus] + Phosphate [nucleus] + 4.2735 enzyme_ADATT_rev
   Genes: Cre16.g648850.t1.2

4. bis(5'-nucleosyl)-tetraphosphatase (symmetrical) (BTPS), EC 3.6.1.41
   P1,P4-Bis(5'-adenosyl) tetraphosphate [nucleus] + H2O [nucleus] + 4.2735 enzyme_BTPS -> 2 ADP [nucleus] + 2 H+ [nucleus] + 4.2735 enzyme_BTPS_rev
   Genes: Cre01.g031550.t1.1

5. adenylate cyclase (ADEC)
   ATP [cytosol] + 4.2735 enzyme_ADEC -> cAMP [cytosol] + Diphosphate [cytosol] + 4.2735 enzyme_ADEC_rev
   Genes: Cre01.g053450.t1.1 or Cre06.g300500.t1.1 or Cre09.g387200.t1.1 or Cre07.g320750.t1.1 or Cre12.g527700.t1.1 or Cre13.g607100.t1.2 or Cre12.g547351.t1.2 or Cre14.g628850.t1.1 or Cre02.g117000.t1.1

6. adenosine 3',5'-phosphate 5'-nucleotidohydrolase (APN)
   cAMP [cytosol] + H2O [cytosol] + 4.2735 enzyme_APN -> AMP [cytosol] + H+ [cytosol] + 4.2735 enzyme_APN_rev
   Genes: Cre12.g499250.t1.1 or Cre12.g509550.t1.1 or Cre14.g617650.t1.1 or Cre14.g617700.t1.1 or Cre02.g141786.t1.1 or Cre07.g342350.t1.2 or Cre11.g467673.t1.1 or Cre01.g015200.t1.1 or Cre02.g080550.t1.1 or Cre13.g605100.t1.2

7. adenylate cyclase, nucleus (ADECn), EC 4.6.1.1
   ATP [nucleus] + 4.2735 enzyme_ADECn -> cAMP [nucleus] + Diphosphate [nucleus] + 4.2735 enzyme_ADECn_rev
   Genes: Cre01.g053450.t1.1 or Cre06.g300500.t1.1 or Cre09.g387200.t1.1 or Cre07.g320750.t1.1 or Cre12.g527700.t1.1 or Cre13.g607100.t1.2 or Cre12.g547351.t1.2 or Cre14.g628850.t1.1 or Cre02.g117000.t1.1

8. adenosine 3',5'-phosphate 5'-nucleotidohydrolase, nucleus (APNn), EC 3.1.4.17, 3.1.4.53
   cAMP [nucleus] + H2O [nucleus] + 4.2735 enzyme_APNn -> AMP [nucleus] + H+ [nucleus] + 4.2735 enzyme_APNn_rev
   Genes: Cre12.g499250.t1.1 or Cre12.g509550.t1.1 or Cre14.g617650.t1.1 or Cre14.g617700.t1.1 or Cre02.g141786.t1.1 or Cre07.g342350.t1.2 or Cre11.g467673.t1.1 or Cre01.g015200.t1.1 or Cre02.g080550.t1.1 or Cre13.g605100.t1.2

9. adenosine kinase, mitochondria (ADNKm)
   Adenosine [mitochondria] + ATP [mitochondria] + 4.2735 enzyme_ADNKm -> ADP [mitochondria] + AMP [mitochondria] + H+ [mitochondria] + 4.2735 enzyme_ADNKm_rev
   Genes: Cre03.g204601.t1.1

10. ADP-apyrase (ADPA)
   ADP [cytosol] + H2O [cytosol] + 4.2735 enzyme_ADPA -> AMP [cytosol] + H+ [cytosol] + Phosphate [cytosol] + 4.2735 enzyme_ADPA_rev
   Genes: (Cre06.g273500.t1.2 or Cre06.g273500.t2.1) or Cre07.g330600.t1.1 or Cre03.g184800.t1.1

11. dGTP:pyruvate 2-O-phosphotransferase, mitochondria (AGPOPm), EC 2.7.1.40
   dGDP [mitochondria] + 2 H+ [mitochondria] + Phosphoenolpyruvate [mitochondria] + 4.2735 enzyme_AGPOPm -> dGTP [mitochondria] + Pyruvate [mitochondria] + 4.2735 enzyme_AGPOPm_rev
   Genes: Cre12.g533550.t1.1 or Cre10.g426292.t1.1 or Cre05.g234700.t1.1 or Cre03.g144847.t1.1 or (Cre02.g147900.t1.1 or Cre02.g147900.t2.1 or Cre02.g147900.t3.1 or Cre02.g147900.t4.1)

12. AMP-5'-nucleotidase (AMP5N)
   AMP [cytosol] + H2O [cytosol] + 4.2735 enzyme_AMP5N -> Adenosine [cytosol] + Phosphate [cytosol] + 4.2735 enzyme_AMP5N_rev
   Genes: Cre10.g456900.t1.2 or Cre13.g573150.t1.1

13. adenosine deaminase (ADNDA)
   Adenosine [cytosol] + H+ [cytosol] + H2O [cytosol] + 4.2735 enzyme_ADNDA -> Inosine [cytosol] + Ammonium [cytosol] + 4.2735 enzyme_ADNDA_rev
   Genes: Cre03.g161000.t1.1 or Cre05.g246377.t1.1

14. Inosine ribohydrolase (ISRH)
   H2O [cytosol] + Inosine [cytosol] + 4.2735 enzyme_ISRH -> Hypoxanthine [cytosol] + D-Ribose [cytosol] + 4.2735 enzyme_ISRH_rev
   Genes: Cre04.g224100.t1.2 or Cre04.g224100.t2.1

15. hypoxanthine phosphoribosyltransferase (HPRT)
   Hypoxanthine [cytosol] + 5-Phospho-alpha-D-ribose 1-diphosphate [cytosol] + 4.2735 enzyme_HPRT <-> IMP [cytosol] + Diphosphate [cytosol] + 4.2735 enzyme_HPRT_rev
   Genes: Cre17.g708100.t1.2 or Cre04.g217934.t1.1 or Cre08.g358900.t1.2

16. IMP cyclohydrolase (ICH)
   5-Formamido-1-(5-phospho-D-ribosyl)imidazole-4-carboxamide [cytosol] + 4.2735 enzyme_ICH <-> H2O [cytosol] + IMP [cytosol] + 4.2735 enzyme_ICH_rev
   Genes: Cre12.g537581.t1.1

17. adenylosuccinate synthase (ADSS), EC 6.3.4.4
   L-Aspartate [cytosol] + GTP [cytosol] + IMP [cytosol] + 4.2735 enzyme_ADSS -> N6-(1,2-Dicarboxyethyl)-AMP [cytosol] + GDP [cytosol] + 2 H+ [cytosol] + Phosphate [cytosol] + 4.2735 enzyme_ADSS_rev
   Genes: Cre17.g734100.t1.2

18. N6-(1,2-dicarboxyethyl)AMP AMP-lyase (fumarate-forming) (AAL_fum)
   N6-(1,2-Dicarboxyethyl)-AMP [cytosol] + 4.2735 enzyme_AAL_fum -> AMP [cytosol] + Fumarate [cytosol] + 4.2735 enzyme_AAL_fum_rev
   Genes: Cre13.g565450.t1.2 or Cre13.g565321.t1.1

19. 1-(5'-Phosphoribosyl)-5-amino-4-(N-succinocarboxamide)-imidazole AMP-lyase (AIAL)
   (S)-2-[5-Amino-1-(5-phospho-D-ribosyl)imidazole-4-carboxamido]succinate [cytosol] + 4.2735 enzyme_AIAL <-> 5-Amino-1-(5-Phospho-D-ribosyl)imidazole-4-carboxamide [cytosol] + Fumarate [cytosol] + 4.2735 enzyme_AIAL_rev
   Genes: Cre13.g565450.t1.2 or Cre13.g565321.t1.1

20. phosphoribosylaminoimidazolecarboxamide formyltransferase (FPAIF)
   10-Formyltetrahydrofolate [cytosol] + 5-Amino-1-(5-Phospho-D-ribosyl)imidazole-4-carboxamide [cytosol] + 4.2735 enzyme_FPAIF <-> 5-Formamido-1-(5-phospho-D-ribosyl)imidazole-4-carboxamide [cytosol] + 5,6,7,8-Tetrahydrofolate [cytosol] + 4.2735 enzyme_FPAIF_rev
   Genes: Cre12.g537581.t1.1

21. phosphoribosylglycinamide formyltransferase, cytosol (FPGFT)
   10-Formyltetrahydrofolate [cytosol] + N1-(5-Phospho-D-ribosyl)glycinamide [cytosol] + 4.2735 enzyme_FPGFT <-> N2-Formyl-N1-(5-phospho-D-ribosyl)glycinamide [cytosol] + H+ [cytosol] + 5,6,7,8-Tetrahydrofolate [cytosol] + 4.2735 enzyme_FPGFT_rev
   Genes: Cre12.g550700.t1.2

22. phosphoribosylformylglycinamidine synthase (PRFGS), EC 6.3.5.3
   ATP [cytosol] + N2-Formyl-N1-(5-phospho-D-ribosyl)glycinamide [cytosol] + L-Glutamine [cytosol] + H2O [cytosol] + 4.2735 enzyme_PRFGS -> ADP [cytosol] + 2-(Formamido)-N1-(5-phospho-D-ribosyl)acetamidine [cytosol] + L-Glutamate [cytosol] + H+ [cytosol] + Phosphate [cytosol] + 4.2735 enzyme_PRFGS_rev
   Genes: Cre08.g364800.t1.2

23. phosphoribosylformylglycinamidine cyclo-ligase (PRFGCL), EC 6.3.3.1
   ATP [cytosol] + 2-(Formamido)-N1-(5-phospho-D-ribosyl)acetamidine [cytosol] + 4.2735 enzyme_PRFGCL -> ADP [cytosol] + 5-amino-1-(5-phospho-D-ribosyl)imidazole [cytosol] + Phosphate [cytosol] + 4.2735 enzyme_PRFGCL_rev
   Genes: Cre07.g318750.t1.2

24. phosphoribosylaminoimidazole carboxylase, cytosol (PRAIC), EC 4.1.1.21
   5-amino-1-(5-phospho-D-ribosyl)imidazole [cytosol] + CO2 [cytosol] + 4.2735 enzyme_PRAIC <-> 5-amino-1-(5-phospho-D-ribosyl)imidazole-4-carboxylate [cytosol] + 2 H+ [cytosol] + 4.2735 enzyme_PRAIC_rev
   Genes: Cre12.g503300.t1.2

25. phosphoribosylaminoimidazolesuccinocarboxamide synthase, cytosol (PRAIS), EC 6.3.3.1
   5-amino-1-(5-phospho-D-ribosyl)imidazole-4-carboxylate [cytosol] + L-Aspartate [cytosol] + ATP [cytosol] + 4.2735 enzyme_PRAIS -> (S)-2-[5-Amino-1-(5-phospho-D-ribosyl)imidazole-4-carboxamido]succinate [cytosol] + ADP [cytosol] + H+ [cytosol] + Phosphate [cytosol] + 4.2735 enzyme_PRAIS_rev
   Genes: Cre03.g202113.t1.1

26. IMP-5'-nucleotidase (I5NT)
   H2O [cytosol] + IMP [cytosol] + 4.2735 enzyme_I5NT -> Inosine [cytosol] + Phosphate [cytosol] + 4.2735 enzyme_I5NT_rev
   Genes: Cre10.g456900.t1.2 or Cre13.g573150.t1.1

27. Inosine hydrolase (INSH), EC 3.2.2.1, 3.2.2.2, 3.2.2.8
   H2O [cytosol] + Inosine [cytosol] + 4.2735 enzyme_INSH -> Hypoxanthine [cytosol] + D-Ribose [cytosol] + 4.2735 enzyme_INSH_rev
   Genes: Cre06.g271050.t1.1 or (Cre09.g411500.t1.1 or Cre09.g411500.t2.1)

28. xanthine dehydrogenase (XANDH)
   H2O [cytosol] + Hypoxanthine [cytosol] + NAD+ [cytosol] + 4.2735 enzyme_XANDH -> H+ [cytosol] + NADH [cytosol] + Xanthine [cytosol] + 4.2735 enzyme_XANDH_rev
   Genes: Cre12.g545101.t1.1

29. XMP:pyrophosphate phosphoribosyltransferase (XPPRT)
   5-Phospho-alpha-D-ribose 1-diphosphate [cytosol] + Xanthine [cytosol] + 4.2735 enzyme_XPPRT <-> Diphosphate [cytosol] + Xanthosine 5'-phosphate [cytosol] + 4.2735 enzyme_XPPRT_rev
   Genes: Cre17.g708100.t1.2 or Cre04.g217934.t1.1 or Cre08.g358900.t1.2

30. GMP synthase, cytosol (GMPS), EC 6.3.5.2
   ATP [cytosol] + Ammonium [cytosol] + Xanthosine 5'-phosphate [cytosol] + 4.2735 enzyme_GMPS -> AMP [cytosol] + GMP [cytosol] + 2 H+ [cytosol] + Diphosphate [cytosol] + 4.2735 enzyme_GMPS_rev
   Genes: Cre02.g092900.t1.2

31. GMP:diphosphate 5-phospho-alpha-D-ribosyltransferase (GPAR), EC 2.4.2.22, 2.4.2.7, 2.4.2.8
   Guanine [cytosol] + H+ [cytosol] + 5-Phospho-alpha-D-ribose 1-diphosphate [cytosol] + 4.2735 enzyme_GPAR <-> GMP [cytosol] + Diphosphate [cytosol] + 4.2735 enzyme_GPAR_rev
   Genes: Cre17.g704850.t1.2 or Cre17.g708100.t1.2 or Cre04.g217934.t1.1 or Cre08.g358900.t1.2

32. ATP:GMP phosphotransferase (AGPT)
   ATP [cytosol] + GMP [cytosol] + 4.2735 enzyme_AGPT -> ADP [cytosol] + GDP [cytosol] + 4.2735 enzyme_AGPT_rev
   Genes: Cre02.g084950.t1.2 or Cre09.g394102.t1.1 or Cre08.g377350.t1.1

33. GMP-5'-nucleotidase (GMP5N), EC 3.1.3.5
   GMP [cytosol] + H2O [cytosol] + 4.2735 enzyme_GMP5N -> Guanosine [cytosol] + H+ [cytosol] + Phosphate [cytosol] + 4.2735 enzyme_GMP5N_rev
   Genes: Cre10.g456900.t1.2 or Cre13.g573150.t1.1

34. ribosylpyrimidine nucleosidase (RSPN)
   Guanosine [cytosol] + H2O [cytosol] + 4.2735 enzyme_RSPN -> Guanine [cytosol] + D-Ribose [cytosol] + 4.2735 enzyme_RSPN_rev
   Genes: Cre04.g224100.t1.2 or Cre04.g224100.t2.1

35. guanine deaminase (GUAD), EC 3.5.4.3
   Guanine [cytosol] + 2 H+ [cytosol] + H2O [cytosol] + 4.2735 enzyme_GUAD -> Ammonium [cytosol] + Xanthine [cytosol] + 4.2735 enzyme_GUAD_rev
   Genes: Cre03.g145267.t1.1

36. xanthine dehydrogenase (XNDH)
   H2O [cytosol] + NAD+ [cytosol] + Xanthine [cytosol] + 4.2735 enzyme_XNDH -> H+ [cytosol] + NADH [cytosol] + Urate [cytosol] + 4.2735 enzyme_XNDH_rev
   Genes: Cre12.g545101.t1.1

37. GMP synthase (glutamine-hydrolysing), cytosol (GMPS_glu)
   ATP [cytosol] + L-Glutamine [cytosol] + H2O [cytosol] + Xanthosine 5'-phosphate [cytosol] + 4.2735 enzyme_GMPS_glu -> AMP [cytosol] + L-Glutamate [cytosol] + GMP [cytosol] + 2 H+ [cytosol] + Diphosphate [cytosol] + 4.2735 enzyme_GMPS_glu_rev
   Genes: Cre02.g092900.t1.2

38. XMP-5'-nucleotidase (X5NT)
   H2O [cytosol] + Xanthosine 5'-phosphate [cytosol] + 4.2735 enzyme_X5NT -> Phosphate [cytosol] + Xanthosine [cytosol] + 4.2735 enzyme_X5NT_rev
   Genes: Cre10.g456900.t1.2 or Cre13.g573150.t1.1

39. Xanthosine ribohydrolase (XTSNRH)
   H2O [cytosol] + Xanthosine [cytosol] + 4.2735 enzyme_XTSNRH -> D-Ribose [cytosol] + Xanthine [cytosol] + 4.2735 enzyme_XTSNRH_rev
   Genes: Cre04.g224100.t1.2 or Cre04.g224100.t2.1

40. IMP dehydrogenase (IMPD), EC 1.1.1.205
   H2O [cytosol] + IMP [cytosol] + NAD+ [cytosol] + 4.2735 enzyme_IMPD -> H+ [cytosol] + NADH [cytosol] + Xanthosine 5'-phosphate [cytosol] + 4.2735 enzyme_IMPD_rev
   Genes: Cre14.g614300.t1.2

41. adenosine kinase (ADNK)
   Adenosine [cytosol] + ATP [cytosol] + 4.2735 enzyme_ADNK -> ADP [cytosol] + AMP [cytosol] + H+ [cytosol] + 4.2735 enzyme_ADNK_rev
   Genes: Cre03.g204601.t1.1

42. Adenosine ribohydrolase (ADRH)
   Adenosine [cytosol] + H2O [cytosol] + 4.2735 enzyme_ADRH -> Adenine [cytosol] + D-Ribose [cytosol] + 4.2735 enzyme_ADRH_rev
   Genes: Cre04.g224100.t1.2 or Cre04.g224100.t2.1

43. AMP:diphosphate phospho-D-ribosyltransferase (APPRT)
   Adenine [cytosol] + 5-Phospho-alpha-D-ribose 1-diphosphate [cytosol] + 4.2735 enzyme_APPRT <-> AMP [cytosol] + Diphosphate [cytosol] + 4.2735 enzyme_APPRT_rev
   Genes: Cre17.g704850.t1.2 or Cre17.g708100.t1.2 or Cre04.g217934.t1.1 or Cre08.g358900.t1.2

44. AMP deaminase (AMPD)
   AMP [cytosol] + H+ [cytosol] + H2O [cytosol] + 4.2735 enzyme_AMPD -> IMP [cytosol] + Ammonium [cytosol] + 4.2735 enzyme_AMPD_rev
   Genes: Cre12.g531700.t1.1

45. APS:ATP adenylyltransferase (APATT), EC 2.7.7.53
   Adenosine 5'-phosphosulfate [nucleus] + ATP [nucleus] + 4.2735 enzyme_APATT -> P1,P4-Bis(5'-adenosyl) tetraphosphate [nucleus] + Sulfate [nucleus] + 4.2735 enzyme_APATT_rev
   Genes: Cre16.g648850.t1.2

46. ADP-ribose diphosphatase (ARDP)
   ADPribose [cytosol] + H2O [cytosol] + 4.2735 enzyme_ARDP -> AMP [cytosol] + 2 H+ [cytosol] + alpha-D-Ribose 5-phosphate [cytosol] + 4.2735 enzyme_ARDP_rev
   Genes: Cre16.g658075.t1.1 or Cre03.g189450.t1.2 or Cre03.g189500.t1.2 or Cre08.g367800.t1.2 or Cre06.g285200.t1.1 or Cre08.g373550.t1.2 or Cre02.g106500.t1.2 or Cre03.g184400.t1.2 or Cre09.g396900.t1.2

47. ribose-phosphate diphosphokinase (R5PDP)
   ATP [cytosol] + alpha-D-Ribose 5-phosphate [cytosol] + 4.2735 enzyme_R5PDP -> AMP [cytosol] + H+ [cytosol] + 5-Phospho-alpha-D-ribose 1-diphosphate [cytosol] + 4.2735 enzyme_R5PDP_rev
   Genes: Cre08.g378850.t1.2 or Cre09.g394550.t1.2

48. 5-phosphoribosylamine:diphosphate phospho-alpha-D-ribosyltransferase (glutamate-amidating) (PRDPAR)
   L-Glutamine [cytosol] + H2O [cytosol] + 5-Phospho-alpha-D-ribose 1-diphosphate [cytosol] + 4.2735 enzyme_PRDPAR -> L-Glutamate [cytosol] + Diphosphate [cytosol] + 5-Phospho-beta-D-ribosylamine [cytosol] + 4.2735 enzyme_PRDPAR_rev
   Genes: Cre05.g234638.t1.1

49. phosphoribosylamine---glycine ligase (PPRGL), EC 6.3.4.13
   ATP [cytosol] + Glycine [cytosol] + 5-Phospho-beta-D-ribosylamine [cytosol] + 4.2735 enzyme_PPRGL -> ADP [cytosol] + N1-(5-Phospho-D-ribosyl)glycinamide [cytosol] + 2 H+ [cytosol] + Phosphate [cytosol] + 4.2735 enzyme_PPRGL_rev
   Genes: Cre18.g749497.t1.1 or Cre18.g749647.t1.1

50. ATP:AMP phosphotransferase (ATAM)
   AMP [cytosol] + ATP [cytosol] + 4.2735 enzyme_ATAM -> 2 ADP [cytosol] + 4.2735 enzyme_ATAM_rev
   Genes: Cre12.g557600.t1.1 or Cre02.g081550.t1.2 or Cre08.g377100.t1.2

51. ATP:AMP phosphotransferase, mitochondria (ATAMm)
   AMP [mitochondria] + ATP [mitochondria] + 4.2735 enzyme_ATAMm -> 2 ADP [mitochondria] + 4.2735 enzyme_ATAMm_rev
   Genes: Cre02.g081550.t1.2 or Cre08.g377100.t1.2

52. ATP:dAMP phosphotransferase, mitochondria (ATDAMm), EC 2.7.4.11, 2.7.4.13, 2.7.4.3
   ATP [mitochondria] + dAMP [mitochondria] + 4.2735 enzyme_ATDAMm -> ADP [mitochondria] + dADP [mitochondria] + 4.2735 enzyme_ATDAMm_rev
   Genes: Cre02.g081550.t1.2 or Cre08.g377100.t1.2

53. dATP:pyruvate 2-O-phosphotransferase (DAPOP), EC 2.7.1.40
   dADP [mitochondria] + H+ [mitochondria] + Phosphoenolpyruvate [mitochondria] + 4.2735 enzyme_DAPOP -> dATP [mitochondria] + Pyruvate [mitochondria] + 4.2735 enzyme_DAPOP_rev
   Genes: Cre12.g533550.t1.1 or Cre06.g280950.t1.2 or Cre10.g426292.t1.1 or Cre05.g234700.t1.1 or Cre03.g144847.t1.1 or (Cre02.g147900.t1.1 or Cre02.g147900.t2.1 or Cre02.g147900.t3.1 or Cre02.g147900.t4.1)

54. nucleoside-diphosphate kinase, mitochondria (NDPKm)
   ATP [mitochondria] + dADP [mitochondria] + 4.2735 enzyme_NDPKm -> ADP [mitochondria] + dATP [mitochondria] + 4.2735 enzyme_NDPKm_rev
   Genes: Cre07.g325734.t1.1

55. ATP:dGDP phosphotransferase, mitochondria (ATDGDm), EC 2.7.4.6
   ATP [mitochondria] + dGDP [mitochondria] + H+ [mitochondria] + 4.2735 enzyme_ATDGDm -> ADP [mitochondria] + dGTP [mitochondria] + 4.2735 enzyme_ATDGDm_rev
   Genes: Cre07.g325734.t1.1

56. ATP:GDP phosphotransferase (ATGD)
   ATP [cytosol] + GDP [cytosol] + 4.2735 enzyme_ATGD -> ADP [cytosol] + GTP [cytosol] + 4.2735 enzyme_ATGD_rev
   Genes: Cre12.g558700.t1.2 or (Cre16.g650550.t1.2 or Cre16.g650550.t2.1) or Cre16.g654300.t1.2 or Cre07.g325734.t1.1

57. ATP:GDP phosphotransferase, mitochondria (ATGDm), EC 2.7.4.6
   ATP [mitochondria] + GDP [mitochondria] + H+ [mitochondria] + 4.2735 enzyme_ATGDm -> ADP [mitochondria] + GTP [mitochondria] + 4.2735 enzyme_ATGDm_rev
   Genes: Cre07.g325734.t1.1

58. ATP:IDP phosphotransferase, mitochondria (ATIDm)
   ATP [mitochondria] + IDP [mitochondria] + 4.2735 enzyme_ATIDm -> ADP [mitochondria] + ITP [mitochondria] + 4.2735 enzyme_ATIDm_rev
   Genes: Cre07.g325734.t1.1

59. ATP phosphohydrolase (ATPPH)
   ATP [cytosol] + H2O [cytosol] + 4.2735 enzyme_ATPPH -> ADP [cytosol] + H+ [cytosol] + Phosphate [cytosol] + 4.2735 enzyme_ATPPH_rev
   Genes: (Cre16.g682050.t1.1 or Cre16.g682050.t2.1) or Cre01.g038151.t1.1 or (Cre06.g273500.t1.2 or Cre06.g273500.t2.1) or Cre07.g330600.t1.1

60. ATP phosphohydrolase, mitochondria (ATPPHm), EC 3.6.1.15, 3.6.1.3, 3.6.1.5
   ATP [mitochondria] + H2O [mitochondria] + 4.2735 enzyme_ATPPHm -> ADP [mitochondria] + H+ [mitochondria] + Phosphate [mitochondria] + 4.2735 enzyme_ATPPHm_rev
   Genes: Cre01.g038151.t1.1 or (Cre06.g273500.t1.2 or Cre06.g273500.t2.1) or Cre07.g330600.t1.1

61. bis(5'-adenosyl)-triphosphatase (BTP), EC 3.6.1.29
   P1,P3-Bis(5'-adenosyl) triphosphate [nucleus] + H2O [nucleus] + 4.2735 enzyme_BTP -> ADP [nucleus] + AMP [nucleus] + 2 H+ [nucleus] + 4.2735 enzyme_BTP_rev
   Genes: Cre06.g273000.t1.2 or Cre11.g467717.t1.1

62. 2'-Deoxyadenosine 5'-diphosphate:oxidized-thioredoxin 2'-oxidoreductase (DAOTO)
   ADP [cytosol] + Reduced thioredoxin [cytosol] + 4.2735 enzyme_DAOTO -> dADP [cytosol] + H2O [cytosol] + Oxidized thioredoxin [cytosol] + 4.2735 enzyme_DAOTO_rev
   Genes: Cre12.g492950.t1.2 and (Cre12.g491050.t1.2 or Cre12.g509400.t1.2) and (Cre12.g554850.t1.2 or Cre09.g391900.t1.1)

63. nucleoside-diphosphate kinase (NDPK)
   ATP [cytosol] + dADP [cytosol] + 4.2735 enzyme_NDPK -> ADP [cytosol] + dATP [cytosol] + 4.2735 enzyme_NDPK_rev
   Genes: Cre12.g558700.t1.2 or (Cre16.g650550.t1.2 or Cre16.g650550.t2.1) or Cre16.g654300.t1.2 or Cre07.g325734.t1.1

64. 2'-Deoxyguanosine 5'-diphosphate:oxidized-thioredoxin 2'-oxidoreductase (DGOTO)
   GDP [cytosol] + Reduced thioredoxin [cytosol] + 4.2735 enzyme_DGOTO -> dGDP [cytosol] + H2O [cytosol] + Oxidized thioredoxin [cytosol] + 4.2735 enzyme_DGOTO_rev
   Genes: Cre12.g492950.t1.2 and (Cre12.g491050.t1.2 or Cre12.g509400.t1.2) and (Cre12.g554850.t1.2 or Cre09.g391900.t1.1)

65. dGTP:pyruvate 2-O-phosphotransferase, cytosol (AGPOP), EC 2.7.1.40
   dGDP [cytosol] + H+ [cytosol] + Phosphoenolpyruvate [cytosol] + 4.2735 enzyme_AGPOP -> dGTP [cytosol] + Pyruvate [cytosol] + 4.2735 enzyme_AGPOP_rev
   Genes: Cre12.g533550.t1.1 or Cre06.g280950.t1.2 or Cre10.g426292.t1.1 or Cre05.g234700.t1.1 or Cre03.g144847.t1.1 or (Cre02.g147900.t1.1 or Cre02.g147900.t2.1 or Cre02.g147900.t3.1 or Cre02.g147900.t4.1)

66. 2'-Deoxyguanosine 5'-triphosphate diphosphohydrolase (DGTD)
   dGTP [cytosol] + H2O [cytosol] + 4.2735 enzyme_DGTD -> dGMP [cytosol] + H+ [cytosol] + Diphosphate [cytosol] + 4.2735 enzyme_DGTD_rev
   Genes: Cre02.g095089.t1.1

67. 2'-Deoxyguanosine 5'-monophosphate phosphohydrolase (DMPH)
   dGMP [cytosol] + H2O [cytosol] + 4.2735 enzyme_DMPH <-> Deoxyguanosine [cytosol] + Phosphate [cytosol] + 4.2735 enzyme_DMPH_rev
   Genes: Cre10.g456900.t1.2 or Cre13.g573150.t1.1

68. ATP:deoxynucleoside 5'-phosphotransferase (DGSNPT)
   ATP [cytosol] + Deoxyguanosine [cytosol] + 4.2735 enzyme_DGSNPT -> ADP [cytosol] + dGMP [cytosol] + H+ [cytosol] + 4.2735 enzyme_DGSNPT_rev
   Genes: Cre02.g095350.t1.1

69. ATP:dGMP phosphotransferase (ATDGM)
   ATP [cytosol] + dGMP [cytosol] + 4.2735 enzyme_ATDGM -> ADP [cytosol] + dGDP [cytosol] + 4.2735 enzyme_ATDGM_rev
   Genes: Cre02.g084950.t1.2 or Cre09.g394102.t1.1 or Cre08.g377350.t1.1

70. ATP:dGDP phosphotransferase (ATDGD)
   ATP [cytosol] + dGDP [cytosol] + 4.2735 enzyme_ATDGD -> ADP [cytosol] + dGTP [cytosol] + 4.2735 enzyme_ATDGD_rev
   Genes: Cre12.g558700.t1.2 or (Cre16.g650550.t1.2 or Cre16.g650550.t2.1) or Cre16.g654300.t1.2 or Cre07.g325734.t1.1

71. GDP-apyrase (GDPA)
   GDP [cytosol] + H2O [cytosol] + 4.2735 enzyme_GDPA -> GMP [cytosol] + H+ [cytosol] + Phosphate [cytosol] + 4.2735 enzyme_GDPA_rev
   Genes: (Cre06.g273500.t1.2 or Cre06.g273500.t2.1) or Cre07.g330600.t1.1 or Cre03.g184800.t1.1

72. GTP-apyrase (GTPA)
   GTP [cytosol] + H2O [cytosol] + 4.2735 enzyme_GTPA -> GDP [cytosol] + H+ [cytosol] + Phosphate [cytosol] + 4.2735 enzyme_GTPA_rev
   Genes: (Cre06.g273500.t1.2 or Cre06.g273500.t2.1) or Cre07.g330600.t1.1

73. ATP:GTP 3'-diphosphotransferase (GTPDPK), EC 2.7.6.5
   ATP [cytosol] + GTP [cytosol] + 4.2735 enzyme_GTPDPK -> AMP [cytosol] + Guanosine 3'-diphosphate 5'-triphosphate [cytosol] + 4.2735 enzyme_GTPDPK_rev
   Genes: Cre03.g159800.t1.1 or Cre14.g621351.t1.1

74. Guanosine 3'-diphosphate 5'-triphosphate 5'-phosphohydrolase (GDTP), EC 3.6.1.11, 3.6.1.40
   Guanosine 3'-diphosphate 5'-triphosphate [cytosol] + H2O [cytosol] + 4.2735 enzyme_GDTP <-> 2 H+ [cytosol] + Phosphate [cytosol] + Guanosine 3',5'-bis(diphosphate) [cytosol] + 4.2735 enzyme_GDTP_rev
   Genes: Cre10.g436500.t1.2

75. guanosine-3',5'-bis(diphosphate) 3'-diphosphatase (GBDP)
   H2O [cytosol] + Guanosine 3',5'-bis(diphosphate) [cytosol] + 4.2735 enzyme_GBDP <-> GDP [cytosol] + Diphosphate [cytosol] + 4.2735 enzyme_GBDP_rev
   Genes: Cre03.g159800.t1.1 or Cre14.g621351.t1.1

76. GTP:pyruvate 2-O-phosphotransferase, Cytosol (GTPOP)
   GDP [cytosol] + H+ [cytosol] + Phosphoenolpyruvate [cytosol] + 4.2735 enzyme_GTPOP -> GTP [cytosol] + Pyruvate [cytosol] + 4.2735 enzyme_GTPOP_rev
   Genes: Cre12.g533550.t1.1 or Cre06.g280950.t1.2 or Cre10.g426292.t1.1 or Cre05.g234700.t1.1 or Cre03.g144847.t1.1 or (Cre02.g147900.t1.1 or Cre02.g147900.t2.1 or Cre02.g147900.t3.1 or Cre02.g147900.t4.1)

77. GTP:pyruvate 2-O-phosphotransferase, mitochondria (GTPOPm), EC 2.7.1.40
   GDP [mitochondria] + 2 H+ [mitochondria] + Phosphoenolpyruvate [mitochondria] + 4.2735 enzyme_GTPOPm -> GTP [mitochondria] + Pyruvate [mitochondria] + 4.2735 enzyme_GTPOPm_rev
   Genes: Cre12.g533550.t1.1 or Cre10.g426292.t1.1 or Cre05.g234700.t1.1 or Cre03.g144847.t1.1 or (Cre02.g147900.t1.1 or Cre02.g147900.t2.1 or Cre02.g147900.t3.1 or Cre02.g147900.t4.1)

78. guanylate cyclase (GUAC), EC 4.6.1.1, 4.6.1.2
   GTP [cytosol] + 4.2735 enzyme_GUAC -> 3',5'-Cyclic GMP [cytosol] + H+ [cytosol] + Diphosphate [cytosol] + 4.2735 enzyme_GUAC_rev
   Genes: Cre01.g053450.t1.1 or (Cre16.g649050.t1.1 or Cre16.g649050.t2.1) or Cre07.g320700.t1.1 or Cre07.g321150.t1.1 or Cre07.g348650.t1.2 or Cre09.g387350.t1.2 or Cre09.g388650.t1.1 or Cre09.g387200.t1.1 or Cre07.g320750.t1.1 or Cre12.g527700.t1.1 or Cre13.g607100.t1.2 or Cre12.g547351.t1.2 or Cre14.g628850.t1.1 or Cre02.g117000.t1.1 or Cre13.g564800.t1.1 or Cre16.g688901.t1.2

79. Guanosine 3',5'-cyclic phosphate 5'-nucleotidohydrolase (GCPN), EC 3.1.4.17, 3.1.4.35
   3',5'-Cyclic GMP [cytosol] + H2O [cytosol] + 4.2735 enzyme_GCPN -> GMP [cytosol] + 4.2735 enzyme_GCPN_rev
   Genes: Cre12.g499250.t1.1 or Cre12.g499300.t1.2 or Cre14.g617650.t1.1 or Cre14.g617700.t1.1 or Cre02.g141786.t1.1 or Cre11.g467673.t1.1

80. guanylate cyclase, nucleus (GUACn), EC 4.6.1.1, 4.6.1.2
   GTP [nucleus] + 4.2735 enzyme_GUACn -> 3',5'-Cyclic GMP [nucleus] + H+ [nucleus] + Diphosphate [nucleus] + 4.2735 enzyme_GUACn_rev
   Genes: Cre01.g053450.t1.1 or (Cre16.g649050.t1.1 or Cre16.g649050.t2.1) or Cre07.g320700.t1.1 or Cre07.g321150.t1.1 or Cre07.g348650.t1.2 or Cre09.g387350.t1.2 or Cre09.g388650.t1.1

81. Guanosine 3',5'-cyclic phosphate 5'-nucleotidohydrolase, nucleus (GCPNn), EC 3.1.4.17, 3.1.4.35
   3',5'-Cyclic GMP [nucleus] + H2O [nucleus] + 4.2735 enzyme_GCPNn -> GMP [nucleus] + H+ [nucleus] + 4.2735 enzyme_GCPNn_rev
   Genes: Cre12.g499250.t1.1 or Cre12.g499300.t1.2 or Cre14.g617650.t1.1 or Cre14.g617700.t1.1 or Cre02.g141786.t1.1 or Cre11.g467673.t1.1

82. IMP dehydrogenase, mitochondria (IMPDm), EC 1.1.1.205
   H2O [mitochondria] + IMP [mitochondria] + NAD+ [mitochondria] + 4.2735 enzyme_IMPDm -> H+ [mitochondria] + NADH [mitochondria] + Xanthosine 5'-phosphate [mitochondria] + 4.2735 enzyme_IMPDm_rev
   Genes: Cre14.g614300.t1.2

83. GMP synthase (glutamine-hydrolysing), mitochondria (GMPS_glu_m), EC 6.3.5.2
   ATP [mitochondria] + L-Glutamine [mitochondria] + H2O [mitochondria] + Xanthosine 5'-phosphate [mitochondria] + 4.2735 enzyme_GMPS_glu [mitochondria] -> AMP [mitochondria] + L-Glutamate [mitochondria] + GMP [mitochondria] + 4 H+ [mitochondria] + Diphosphate [mitochondria] + 4.2735 enzyme_GMPS_glu_m_rev
   Genes: Cre02.g092900.t1.2

84. GMP synthase, mitochondria (GMPSm), EC 6.3.5.2
   ATP [mitochondria] + Ammonium [mitochondria] + Xanthosine 5'-phosphate [mitochondria] + 4.2735 enzyme_GMPSm -> AMP [mitochondria] + GMP [mitochondria] + 4 H+ [mitochondria] + Diphosphate [mitochondria] + 4.2735 enzyme_GMPSm_rev
   Genes: Cre02.g092900.t1.2

85. nucleoside-triphosphate diphosphatase (GTP) (NTDP)
   GTP [cytosol] + H2O [cytosol] + 4.2735 enzyme_NTDP -> GMP [cytosol] + H+ [cytosol] + Diphosphate [cytosol] + 4.2735 enzyme_NTDP_rev
   Genes: Cre02.g095089.t1.1

86. nucleoside-triphosphate diphosphatase (XTP) (NTPD)
   H2O [cytosol] + XTP [cytosol] + 4.2735 enzyme_NTPD -> H+ [cytosol] + Diphosphate [cytosol] + Xanthosine 5'-phosphate [cytosol] + 4.2735 enzyme_NTPD_rev
   Genes: Cre02.g095089.t1.1

87. sulfate adenylyltransferase (SUAT)
   ATP [cytosol] + H+ [cytosol] + Sulfate [cytosol] + 4.2735 enzyme_SUAT -> Adenosine 5'-phosphosulfate [cytosol] + Diphosphate [cytosol] + 4.2735 enzyme_SUAT_rev
   Genes: Cre02.g107450.t1.2 or Cre03.g203850.t1.2

88. ATP:adenylylsulfate 3'-phosphotransferase (AASP)
   Adenosine 5'-phosphosulfate [cytosol] + ATP [cytosol] + 4.2735 enzyme_AASP -> ADP [cytosol] + H+ [cytosol] + 3'-Phosphoadenylyl sulfate [cytosol] + 4.2735 enzyme_AASP_rev
   Genes: Cre16.g677500.t1.2

89. 3'-Phosphoadenylylsulfate:protein-tyrosine O-sulfotransferase (PAPSTYRST)
   3'-Phosphoadenylyl sulfate [cytosol] + L-Tyrosine [cytosol] + 4.2735 enzyme_PAPSTYRST -> Adenosine 3',5'-bisphosphate [cytosol] + Protein L-tyrosine sulfate [cytosol] + 4.2735 enzyme_PAPSTYRST_rev
   Genes: Cre10.g465450.t1.2

90. Adenosine 3',5'-bisphosphate 3'-phosphohydrolase (BPNT), EC 3.1.3.7, 3.1.3.97
   H2O [cytosol] + Adenosine 3',5'-bisphosphate [cytosol] + 4.2735 enzyme_BPNT -> AMP [cytosol] + Phosphate [cytosol] + 4.2735 enzyme_BPNT_rev
   Genes: Cre08.g376100.t1.2 or Cre01.g030250.t1.2

91. urate oxidase (URO), EC 1.7.3.3
   H2O [mitochondria] + O2 [mitochondria] + Urate [mitochondria] + 4.2735 enzyme_URO -> 5-Hydroxyisourate [mitochondria] + H+ [mitochondria] + Hydrogen peroxide [mitochondria] + 4.2735 enzyme_URO_rev
   Genes: Cre12.g504950.t1.2

92. hydroxyisourate hydrolase (HIUH), EC 3.5.2.17
   5-Hydroxyisourate [mitochondria] + H2O [mitochondria] + 4.2735 enzyme_HIUH -> 5-Hydroxy-2-oxo-4-ureido-2,5-dihydro-1H-imidazole-5-carboxylate [mitochondria] + 4.2735 enzyme_HIUH_rev
   Genes: Cre17.g735950.t1.2

93. allantoin synthetase (ATS)
   5-Hydroxy-2-oxo-4-ureido-2,5-dihydro-1H-imidazole-5-carboxylate -> Allantoin + CO2 + H+  (mitochondria)

94. (S)(+)-allantoin amidohydrolase (ATNAH), EC 3.5.2.5
   Allantoin [mitochondria] + H+ [mitochondria] + H2O [mitochondria] + 4.2735 enzyme_ATNAH -> Allantoate [mitochondria] + 4.2735 enzyme_ATNAH_rev
   Genes: Cre13.g592050.t1.2

95. allantoate amidinohydrolase (ATAH), EC 3.5.3.4
   Allantoate + H+ + H2O <-> (-)-Ureidoglycolate + Urea  (mitochondria)

96. ureidoglycine aminohydrolase (UGAH), EC 3.5.3.9
   H+ [mitochondria] + H2O [mitochondria] + Ureidoglycine [mitochondria] + 4.2735 enzyme_UGAH <-> Ammonium [mitochondria] + (-)-Ureidoglycolate [mitochondria] + 4.2735 enzyme_UGAH_rev
   Genes: Cre06.g290000.t1.1

97. allantoate amidinohydrolase (decarboxylating) (ATAH_co2), EC 3.5.3.9
   Allantoate [mitochondria] + H+ [mitochondria] + H2O [mitochondria] + 4.2735 enzyme_ATAH_co2 -> CO2 [mitochondria] + Ammonium [mitochondria] + Ureidoglycine [mitochondria] + 4.2735 enzyme_ATAH_co2_rev
   Genes: Cre13.g580700.t1.1

98. ATP:AMP phosphotransferase, flagella (ATAMf)
   AMP [flagellum] + ATP [flagellum] + 4.2735 enzyme_ATAMf -> 2 ADP [flagellum] + 4.2735 enzyme_ATAMf_rev
   Genes: Cre12.g519950.t1.1

99. ATP:GMP phosphotransferase (AGPTf)
   ATP [flagellum] + GMP [flagellum] + 4.2735 enzyme_AGPTf -> ADP [flagellum] + GDP [flagellum] + 4.2735 enzyme_AGPTf_rev
   Genes: Cre12.g519950.t1.1

100. urate oxidase (NADH dependent) (URO2)
   NADH [mitochondria] + O2 [mitochondria] + Urate [mitochondria] + 4.2735 enzyme_URO2 -> 5-Hydroxyisourate [mitochondria] + H2O [mitochondria] + NAD+ [mitochondria] + 4.2735 enzyme_URO2_rev
   Genes: Cre16.g652050.t1.2

101. Uridine hydrolase (URIH), EC 3.2.2.3
   H2O [cytosol] + Uridine [cytosol] + 4.2735 enzyme_URIH -> D-Ribose [cytosol] + Uracil [cytosol] + 4.2735 enzyme_URIH_rev
   Genes: Cre06.g271050.t1.1 or (Cre09.g411500.t1.1 or Cre09.g411500.t2.1)

102. ATP:deoxynucleoside 5'-phosphotransferase (DCYTPT)
   ATP [cytosol] + Deoxycytidine [cytosol] + 4.2735 enzyme_DCYTPT -> ADP [cytosol] + dCMP [cytosol] + H+ [cytosol] + 4.2735 enzyme_DCYTPT_rev
   Genes: Cre02.g095350.t1.1

103. 2'-Deoxyadenosine 5'-monophosphate phosphohydrolase (DAMPH)
   dAMP [cytosol] + H2O [cytosol] + 4.2735 enzyme_DAMPH <-> Deoxyadenosine [cytosol] + Phosphate [cytosol] + 4.2735 enzyme_DAMPH_rev
   Genes: Cre10.g456900.t1.2 or Cre13.g573150.t1.1

104. adenosine deaminase (ADEDA)
   Deoxyadenosine [cytosol] + H+ [cytosol] + H2O [cytosol] + 4.2735 enzyme_ADEDA -> Deoxyinosine [cytosol] + Ammonium [cytosol] + 4.2735 enzyme_ADEDA_rev
   Genes: Cre03.g161000.t1.1 or Cre05.g246377.t1.1

105. ATP:deoxynucleoside 5'-phosphotransferase (DAD2PT)
   ATP [cytosol] + Deoxyadenosine [cytosol] + 4.2735 enzyme_DAD2PT -> ADP [cytosol] + dAMP [cytosol] + H+ [cytosol] + 4.2735 enzyme_DAD2PT_rev
   Genes: Cre02.g095350.t1.1

106. ATP:dAMP phosphotransferase (ATDAM)
   ATP [cytosol] + dAMP [cytosol] + 4.2735 enzyme_ATDAM -> ADP [cytosol] + dADP [cytosol] + 4.2735 enzyme_ATDAM_rev
   Genes: Cre12.g557600.t1.1 or Cre02.g081550.t1.2 or Cre08.g377100.t1.2

107. ATP:IDP phosphotransferase (ATID)
   ATP [cytosol] + IDP [cytosol] + 4.2735 enzyme_ATID -> ADP [cytosol] + ITP [cytosol] + 4.2735 enzyme_ATID_rev
   Genes: Cre12.g558700.t1.2 or (Cre16.g650550.t1.2 or Cre16.g650550.t2.1) or Cre16.g654300.t1.2 or Cre07.g325734.t1.1

108. ITP-apyrase (ITPA)
   H2O [cytosol] + ITP [cytosol] + 4.2735 enzyme_ITPA -> H+ [cytosol] + IDP [cytosol] + Phosphate [cytosol] + 4.2735 enzyme_ITPA_rev
   Genes: (Cre06.g273500.t1.2 or Cre06.g273500.t2.1) or Cre07.g330600.t1.1

109. IDP-apyrase (IDPA), EC 3.6.1.5, 3.6.1.6, 3.6.1.64
   H2O [cytosol] + IDP [cytosol] + 4.2735 enzyme_IDPA -> H+ [cytosol] + IMP [cytosol] + Phosphate [cytosol] + 4.2735 enzyme_IDPA_rev
   Genes: (Cre06.g273500.t1.2 or Cre06.g273500.t2.1) or Cre07.g330600.t1.1

110. Inosine 5'-triphosphate pyrophosphohydrolase (ITPP)
   H2O [cytosol] + ITP [cytosol] + 4.2735 enzyme_ITPP -> H+ [cytosol] + IMP [cytosol] + Diphosphate [cytosol] + 4.2735 enzyme_ITPP_rev
   Genes: Cre02.g095089.t1.1 or Cre13.g568950.t1.1